Cardiolipin Biosynthesis CL(18:4(6Z,9Z,12Z,15Z)/18:4(6Z,9Z,12Z,15Z)/20:3(11Z,14Z,17Z)/18:2(9Z,12Z)) (SMP0660723)

Organism: Rattus norvegicus
Category: Metabolite Pathway / Metabolic

Description
Cardiolipin (CL) is an important component of the inner mitochondrial membrane where it constitutes about 20% of the total lipid composition. It is essential for the optimal function of numerous enzymes that are involved in mitochondrial energy metabolism (Wikipedia). Cardiolipin biosynthesis occurs mainly in the mitochondria, but there also exists an alternative synthesis route for CDP-diacylglycerol that takes place in the endoplasmic reticulum. This second route may supplement this pathway. All membrane-localized enzymes are coloured dark green in the image. First, dihydroxyacetone phosphate (or glycerone phosphate) from glycolysis is used by the cytosolic enzyme glycerol-3-phosphate dehydrogenase [NAD(+)] to synthesize sn-glycerol 3-phosphate. Second, the mitochondrial outer membrane enzyme glycerol-3-phosphate acyltransferase esterifies an acyl-group to the sn-1 position of sn-glycerol 3-phosphate to form 1-acyl-sn-glycerol 3-phosphate (lysophosphatidic acid or LPA). Third, the enzyme 1-acyl-sn-glycerol-3-phosphate acyltransferase converts LPA into phosphatidic acid (PA or 1,2-diacyl-sn-glycerol 3-phosphate) by esterifying an acyl-group to the sn-2 position of the glycerol backbone. PA is then transferred to the inner mitochondrial membrane to continue cardiolipin synthesis. Fourth, magnesium-dependent phosphatidate cytidylyltransferase catalyzes the conversion of PA into CDP-diacylglycerol. Fifth, CDP-diacylglycerol--glycerol-3-phosphate 3-phosphatidyltransferase synthesizes phosphatidylglycerophosphate (PGP). Sixth, phosphatidylglycerophosphatase and protein-tyrosine phosphatase dephosphorylates PGP to form phosphatidylglycerol (PG). Last, cardiolipin synthase catalyzes the synthesis of cardiolipin by transferring a phosphatidyl group from a second CDP-diacylglycerol to PG. It requires a divalent metal cation cofactor.

References
PMID 15057822, PMID 22673903, PMID 15489334, PMID 15632090